glycolysis IV (plant cytosol) in an organism or community that the file does not name
Subsystem of filtered-Reactions.tbl (DriesClose/Validation-PaRMMoSaHN), a genome-scale metabolic model of an organism or community that the file does not name. It holds 37 reactions and 20 genes.

1. 2-phospho-D-glycerate hydro-lyase (phosphoenolpyruvate-forming), EC 4.2.1.11
   2-Phospho-D-glycerate <=> H2O + Phosphoenolpyruvate  (cytosol)
   Genes: EGBHEG_25955
   KEGG R00658; MetaNetX MNXR97932

2. ATP:pyruvate 2-O-phosphotransferase, EC 2.7.1.40
   H+ + ADP + Phosphoenolpyruvate => Pyruvate + ATP  (cytosol)
   Genes: EGBHEG_06850 or EGBHEG_25260
   KEGG R00200; MetaNetX MNXR103371

3. GTP:pyruvate 2-O-phosphotransferase, EC 2.7.1.40
   H+ + Phosphoenolpyruvate + GDP => Pyruvate + GTP  (cytosol)
   Genes: EGBHEG_06850 or EGBHEG_25260
   KEGG R00430; MetaNetX MNXR100460

4. CTP:pyruvate 2-O-phosphotransferase, EC 2.7.1.40
   H+ + Phosphoenolpyruvate + CDP => Pyruvate + CTP  (cytosol)
   Genes: EGBHEG_06850 or EGBHEG_25260
   KEGG R00572; MetaNetX MNXR103373

5. CTP:D-fructose-6-phosphate 1-phosphotransferase, EC 2.7.1.11
   CTP + D-fructose-6-phosphate => H+ + CDP + D-fructose-1,6-bisphosphate  (cytosol)
   Genes: EGBHEG_06845 or EGBHEG_18480
   KEGG R00767; MetaNetX MNXR106674

6. D-fructose-1,6-bisphosphate D-glyceraldehyde-3-phosphate-lyase (glycerone-phosphate-forming), EC 4.1.2.13, 4.1.2.7
   D-fructose-1,6-bisphosphate <=> Glycerone-phosphate + Glyceraldehyde3-phosphate  (cytosol)
   Genes: EGBHEG_00765 or EGBHEG_16535
   KEGG R01068; MetaNetX MNXR99459

7. D-glyceraldehyde-3-phosphate aldose-ketose-isomerase, EC 5.3.1.1
   Glyceraldehyde3-phosphate <=> Glycerone-phosphate  (cytosol)
   Genes: EGBHEG_07860 or EGBHEG_25940
   KEGG R01015; MetaNetX MNXR104918

8. Sedoheptulose 1,7-bisphosphate D-glyceraldehyde-3-phosphate-lyase, EC 4.1.2.13, 4.1.2.7
   Sedoheptulose 1,7-bisphosphate <=> Glycerone-phosphate + D-Erythrose4-phosphate  (cytosol)
   Genes: EGBHEG_00765 or EGBHEG_16535
   KEGG R01829; MetaNetX MNXR99461

9. D-Fructose 1-phosphate D-glyceraldehyde-3-phosphate-lyase, EC 4.1.2.13, 4.1.2.7
   D-fructose-1-phosphate <=> Glycerone-phosphate + D-Glyceraldehyde  (cytosol)
   Genes: EGBHEG_00765 or EGBHEG_16535
   KEGG R02568; MetaNetX MNXR99460

10. beta-D-fructose-1,6-bisphosphate D-glyceraldehyde-3-phosphate-lyase (glycerone-phosphate-forming), EC 4.1.2.13, 4.1.2.7
   1,6-di-O-phosphonato-beta-D-fructofuranose <=> Glycerone-phosphate + Glyceraldehyde3-phosphate  (cytosol)
   Genes: EGBHEG_00765 or EGBHEG_16535

11. D-glyceraldehyde 3-phosphate:NADP+ oxidoreductase, EC 1.2.1.9
   H2O + NADP + Glyceraldehyde3-phosphate => 2 H+ + NADPH + 3-Phosphoglycerate  (cytosol)
   Genes: EGBHEG_04120 or EGBHEG_26430 or EGBHEG_26450
   KEGG R01058; MetaNetX MNXR106811

12. ATP:3-phospho-D-glycerate 1-phosphotransferase, EC 2.7.2.3
   ATP + 3-Phosphoglycerate <=> ADP + 1,3-Bisphospho-D-glycerate  (cytosol)
   Genes: EGBHEG_25935
   KEGG R01512; MetaNetX MNXR102538

13. D-Glyceraldehyde-3-phosphate:NAD+ oxidoreductase(phosphorylating), EC 1.2.1.12
   Phosphate + NAD + Glyceraldehyde3-phosphate <=> H+ + NADH + 1,3-Bisphospho-D-glycerate  (cytosol)
   Genes: EGBHEG_25930
   KEGG R01061; MetaNetX MNXR100040

14. 2-Phospho-D-glycerate 2,3-phosphomutase, EC 5.4.2.12
   2-Phospho-D-glycerate <=> 3-Phosphoglycerate  (cytosol)
   Genes: EGBHEG_00010 or EGBHEG_25945
   KEGG R01518; MetaNetX MNXR102547

15. CTP:Sedoheptulose 7-phosphate 1-phosphotransferase, EC 2.7.1.11
   CTP + Sedoheptulose7-phosphate => H+ + CDP + Sedoheptulose 1,7-bisphosphate  (cytosol)
   Genes: EGBHEG_06845 or EGBHEG_18480

16. CTP:D-Tagatose 6-phosphate 1-phosphotransferase, EC 2.7.1.11
   CTP + D-Tagatose 6-phosphate => H+ + CDP + D-Tagatose 1,6-biphosphate  (cytosol)
   Genes: EGBHEG_06845 or EGBHEG_18480
   KEGG R03237; MetaNetX MNXR108039

17. CTP:D-fructose-6-phosphate 1-phosphotransferase, EC 2.7.1.11
   CTP + 6-O-phosphonato-beta-D-fructofuranose => H+ + CDP + 1,6-di-O-phosphonato-beta-D-fructofuranose  (cytosol)
   Genes: EGBHEG_06845 or EGBHEG_18480

18. UTP:pyruvate 2-O-phosphotransferase, EC 2.7.1.40
   H+ + UDP + Phosphoenolpyruvate => Pyruvate + UTP  (cytosol)
   Genes: EGBHEG_06850 or EGBHEG_25260
   KEGG R00659; MetaNetX MNXR103372

19. UTP:D-fructose-6-phosphate 1-phosphotransferase, EC 2.7.1.11
   UTP + D-fructose-6-phosphate => H+ + UDP + D-fructose-1,6-bisphosphate  (cytosol)
   Genes: EGBHEG_06845 or EGBHEG_18480
   KEGG R00769; MetaNetX MNXR106676

20. UTP:Sedoheptulose 7-phosphate 1-phosphotransferase, EC 2.7.1.11
   UTP + Sedoheptulose7-phosphate => H+ + UDP + Sedoheptulose 1,7-bisphosphate  (cytosol)
   Genes: EGBHEG_06845 or EGBHEG_18480

21. UTP:D-Tagatose 6-phosphate 1-phosphotransferase, EC 2.7.1.11
   UTP + D-Tagatose 6-phosphate => H+ + UDP + D-Tagatose 1,6-biphosphate  (cytosol)
   Genes: EGBHEG_06845 or EGBHEG_18480
   KEGG R03238; MetaNetX MNXR108040

22. UTP:D-fructose-6-phosphate 1-phosphotransferase, EC 2.7.1.11
   UTP + 6-O-phosphonato-beta-D-fructofuranose => H+ + UDP + 1,6-di-O-phosphonato-beta-D-fructofuranose  (cytosol)
   Genes: EGBHEG_06845 or EGBHEG_18480

23. ITP:pyruvate 2-O-phosphotransferase, EC 2.7.1.40
   H+ + Phosphoenolpyruvate + IDP => Pyruvate + ITP  (cytosol)
   Genes: EGBHEG_06850 or EGBHEG_25260
   KEGG R00724; MetaNetX MNXR103374

24. ITP:D-fructose-6-phosphate 1-phosphotransferase, EC 2.7.1.11
   ITP + D-fructose-6-phosphate => H+ + IDP + D-fructose-1,6-bisphosphate  (cytosol)
   Genes: EGBHEG_06845 or EGBHEG_18480
   KEGG R00770; MetaNetX MNXR106677

25. ITP:Sedoheptulose 7-phosphate 1-phosphotransferase, EC 2.7.1.11
   ITP + Sedoheptulose7-phosphate => H+ + IDP + Sedoheptulose 1,7-bisphosphate  (cytosol)
   Genes: EGBHEG_06845 or EGBHEG_18480

26. ITP:D-Tagatose 6-phosphate 1-phosphotransferase, EC 2.7.1.11
   ITP + D-Tagatose 6-phosphate => H+ + IDP + D-Tagatose 1,6-biphosphate  (cytosol)
   Genes: EGBHEG_06845 or EGBHEG_18480
   KEGG R03239; MetaNetX MNXR108041

27. ITP:D-fructose-6-phosphate 1-phosphotransferase, EC 2.7.1.11
   ITP + 6-O-phosphonato-beta-D-fructofuranose => H+ + IDP + 1,6-di-O-phosphonato-beta-D-fructofuranose  (cytosol)
   Genes: EGBHEG_06845 or EGBHEG_18480

28. dATP:pyruvate 2-O-phosphotransferase, EC 2.7.1.40
   H+ + Phosphoenolpyruvate + dADP => Pyruvate + dATP  (cytosol)
   Genes: EGBHEG_06850 or EGBHEG_25260
   KEGG R01138; MetaNetX MNXR97145

29. dGTP:pyruvate 2-O-phosphotransferase, EC 2.7.1.40
   H+ + Phosphoenolpyruvate + dGDP => Pyruvate + dGTP  (cytosol)
   Genes: EGBHEG_06850 or EGBHEG_25260
   KEGG R01858; MetaNetX MNXR95613

30. NTP:pyruvate O2-phosphotransferase, EC 2.7.1.40
   H+ + Phosphoenolpyruvate + NDP => Pyruvate + NTP  (cytosol)
   Genes: EGBHEG_06850 or EGBHEG_25260
   KEGG R02320; MetaNetX MNXR107441

31. ATP:D-fructose-6-phosphate 1-phosphotransferase, EC 2.7.1.11
   ATP + D-fructose-6-phosphate => H+ + ADP + D-fructose-1,6-bisphosphate  (cytosol)
   Genes: EGBHEG_06845 or EGBHEG_18480
   KEGG R00756; MetaNetX MNXR106666

32. diphosphate:D-fructose-6-phosphate 1-phosphotransferase, EC 2.7.1.90
   PPi + D-fructose-6-phosphate => Phosphate + H+ + D-fructose-1,6-bisphosphate  (cytosol)
   Genes: EGBHEG_07870 or EGBHEG_08335 or EGBHEG_25865
   KEGG R00764; MetaNetX MNXR106672

33. ATP:Sedoheptulose 7-phosphate 1-phosphotransferase, EC 2.7.1.11
   ATP + Sedoheptulose7-phosphate => H+ + ADP + Sedoheptulose 1,7-bisphosphate  (cytosol)
   Genes: EGBHEG_06845 or EGBHEG_18480
   KEGG R01843; MetaNetX MNXR102510

34. ATP:D-tagatose-6-phosphate 1-phosphotransferase, EC 2.7.1.11
   ATP + D-Tagatose 6-phosphate => H+ + ADP + D-Tagatose 1,6-biphosphate  (cytosol)
   Genes: EGBHEG_00460 or EGBHEG_06845 or EGBHEG_18480
   KEGG R03236; MetaNetX MNXR102509

35. 3-Phospho-D-erythronate hydro-lyase, EC 4.2.1.11
   3-Phospho-D-erythronate <=> H2O + Phosphoenol-4-deoxy-3-tetrulosonate  (cytosol)
   Genes: EGBHEG_25955
   KEGG R04206; MetaNetX MNXR108733

36. diphosphate:beta-D-fructose-6-phosphate 1-phosphotransferase, EC 2.7.1.90
   PPi + 6-O-phosphonato-beta-D-fructofuranose => Phosphate + H+ + 1,6-di-O-phosphonato-beta-D-fructofuranose  (cytosol)
   Genes: EGBHEG_07870 or EGBHEG_08335 or EGBHEG_25865

37. ATP:D-fructose-6-phosphate 1-phosphotransferase, EC 2.7.1.11
   ATP + 6-O-phosphonato-beta-D-fructofuranose => H+ + ADP + 1,6-di-O-phosphonato-beta-D-fructofuranose  (cytosol)
   Genes: EGBHEG_06845 or EGBHEG_18480

Genes: EGBHEG_06850, EGBHEG_25260, EGBHEG_25955, EGBHEG_06845, EGBHEG_18480, EGBHEG_07870, EGBHEG_08335, EGBHEG_25865, EGBHEG_07860, EGBHEG_25940, EGBHEG_04120, EGBHEG_26430, EGBHEG_26450, EGBHEG_25930, EGBHEG_00765, EGBHEG_16535, EGBHEG_25935, EGBHEG_00010, EGBHEG_25945, EGBHEG_00460